Synthesis and degradation of ketone bodies in an organism or community that the file does not name
Subsystem of modelseedpy_model (C-CoMP-STC/GEM-mit1002), a genome-scale metabolic model of an organism or community that the file does not name. It holds 3 reactions and 4 genes.
The model file names no subsystems; reactions are grouped by the subsystem or pathway that their identifiers have in BiGG, VMH, KEGG or MetaCyc, so a group may be only a fragment of its pathway.

1. (R)-3-Hydroxybutanoate:NAD+ oxidoreductase, EC 1.1.1.30
   NAD + (R)-3-Hydroxybutanoate <=> NADH + H+ + Acetoacetate  (cytosol)
   Genes: 1395

2. succinyl-CoA:acetoacetate CoA-transferase, EC 2.8.3.5
   Succinyl-CoA + Acetoacetate <=> Succinate + Acetoacetyl-CoA  (cytosol)
   Genes: 1921 or 1922

3. (S)-3-hydroxy-3-methylglutaryl-CoA acetoacetate-lyase (acetyl-CoA-forming), EC 4.1.3.4
   HMG-CoA <=> Acetyl-CoA + Acetoacetate  (cytosol)
   Genes: 1601